# Fluorobenzoate degradation - Stutzerimonas stutzeri A1501
KEGG pathway psa00364
Organism: Stutzerimonas stutzeri A1501 (Prokaryotes > Bacteria > other Gammaproteobacteria > Stutzerimonas)
Genes are placed on KEGG's reference pathway by orthology. The organism may not use every step.
Class: Metabolism > Xenobiotics biodegradation and metabolism

Reactions:
  2-Fluorobenzoate => 2-Fluorocyclohexadiene-cis,cis-1,2-diol-1-carboxylate. 2-Fluorobenzoate + NADH + H+ + Oxygen <=> 2-Fluorocyclohexadiene-cis,cis-1,2-diol-1-carboxylate + NAD+ (R08100, EC 1.14.12.10). Catalysed by benzoate/toluate 1,2-dioxygenase subunit alpha: benA (PST_1667); benzoate/toluate 1,2-dioxygenase subunit beta: benB (PST_1668); benzoate/toluate 1,2-dioxygenase reductase component: benC (PST_1669).
  2-Fluorobenzoate => 6-Fluorocyclohexadiene-cis,cis-1,2-diol-1-carboxylate. 2-Fluorobenzoate + NADH + H+ + Oxygen <=> 6-Fluorocyclohexadiene-cis,cis-1,2-diol-1-carboxylate + NAD+ (R08101, EC 1.14.12.10). Catalysed by benzoate/toluate 1,2-dioxygenase subunit alpha: benA; benzoate/toluate 1,2-dioxygenase subunit beta: benB; benzoate/toluate 1,2-dioxygenase reductase component: benC.
  3-Fluorocatechol => 2-Fluoro-cis,cis-muconate. 3-Fluorocatechol + Oxygen <=> 2-Fluoro-cis,cis-muconate (R08114, EC 1.13.11.1). Catalysed by catechol 1,2-dioxygenase: catA (PST_1674).
  5-Fluoromuconolactone => 2-Maleylacetate. 5-Fluoromuconolactone + H2O <=> 2-Maleylacetate + Hydrofluoric acid (R08120, EC 3.1.1.45). Catalysed by carboxymethylenebutenolidase: PST_2945.
  4-Fluorocatechol => 3-Fluoro-cis,cis-muconate. 4-Fluorocatechol + Oxygen <=> 3-Fluoro-cis,cis-muconate (R08115, EC 1.13.11.1). Catalysed by catechol 1,2-dioxygenase: catA.
  3-Fluoro-cis,cis-muconate <=> 4-Fluoromuconolactone (R08116, EC 5.5.1.1). Catalysed by muconate cycloisomerase: catB (PST_1672).
  4-Fluoromuconolactone => 2-Maleylacetate. 4-Fluoromuconolactone + H2O <=> 2-Maleylacetate + Hydrofluoric acid (R08121, EC 3.1.1.45). Catalysed by carboxymethylenebutenolidase: PST_2945.
  3-Fluorobenzoate => 3-Fluorocyclohexadiene-cis,cis-1,2-diol-1-carboxylate. 3-Fluorobenzoate + NADH + Oxygen + H+ <=> 3-Fluorocyclohexadiene-cis,cis-1,2-diol-1-carboxylate + NAD+ (R08108, EC 1.14.12.10). Catalysed by benzoate/toluate 1,2-dioxygenase subunit alpha: benA; benzoate/toluate 1,2-dioxygenase subunit beta: benB; benzoate/toluate 1,2-dioxygenase reductase component: benC.
  3-Fluorocyclohexadiene-cis,cis-1,2-diol-1-carboxylate => 3-Fluorocatechol. 3-Fluorocyclohexadiene-cis,cis-1,2-diol-1-carboxylate + NAD+ <=> 3-Fluorocatechol + NADH + CO2 + H+ (R08111, EC 1.3.1.25). Catalysed by dihydroxycyclohexadiene carboxylate dehydrogenase: benD (PST_1670).
  3-Fluorobenzoate => 5-Fluorocyclohexadiene-cis,cis-1,2-diol-1-carboxylate. 3-Fluorobenzoate + NADH + H+ + Oxygen <=> 5-Fluorocyclohexadiene-cis,cis-1,2-diol-1-carboxylate + NAD+ (R08109, EC 1.14.12.10). Catalysed by benzoate/toluate 1,2-dioxygenase subunit alpha: benA; benzoate/toluate 1,2-dioxygenase subunit beta: benB; benzoate/toluate 1,2-dioxygenase reductase component: benC.
  5-Fluorocyclohexadiene-cis,cis-1,2-diol-1-carboxylate => 4-Fluorocatechol. 5-Fluorocyclohexadiene-cis,cis-1,2-diol-1-carboxylate + NAD+ <=> 4-Fluorocatechol + NADH + CO2 + H+ (R08112, EC 1.3.1.25). Catalysed by dihydroxycyclohexadiene carboxylate dehydrogenase: benD.
  4-Fluorobenzoate => 4-Fluorocyclohexadiene-cis,cis-1,2-diol-1-carboxylate. 4-Fluorobenzoate + NADH + H+ + Oxygen <=> 4-Fluorocyclohexadiene-cis,cis-1,2-diol-1-carboxylate + NAD+ (R08110, EC 1.14.12.10). Catalysed by benzoate/toluate 1,2-dioxygenase subunit alpha: benA; benzoate/toluate 1,2-dioxygenase subunit beta: benB; benzoate/toluate 1,2-dioxygenase reductase component: benC.
  4-Fluorocyclohexadiene-cis,cis-1,2-diol-1-carboxylate => 4-Fluorocatechol. 4-Fluorocyclohexadiene-cis,cis-1,2-diol-1-carboxylate + NAD+ <=> 4-Fluorocatechol + NADH + CO2 + H+ (R08113, EC 1.3.1.25). Catalysed by dihydroxycyclohexadiene carboxylate dehydrogenase: benD.
